Ascorbate and aldarate metabolism in Methylomonas methanica (strain MC09)
Subsystem of Path2Models BMID000000141724, a genome-scale metabolic model of Methylomonas methanica (strain MC09). It holds 1 reaction and 2 genes.
The model assigns no subsystems; reactions are grouped by the KEGG pathway of their KEGG reaction, so a group may be only a fragment of its pathway. Arrows are two-way because the pipeline did not curate directions.

1. UDP-glucose:NAD+ 6-oxidoreductase, EC 1.1.1.22
   H2O + UDP-D-glucose(2-) + 2 NAD(+) <-> 3 H(+) + 2 NADH(2-) + UDP-alpha-D-glucuronate(3-)  (intracellular)
   Genes: Metme_0200 or MetaCyc_GH4A_200_MONOMER